# Cardiolipin Biosynthesis CL(14:1(9Z)/16:0/20:0/20:0) (PW011075)

Organism: Saccharomyces cerevisiae S288C
Source: YMDB

## Reactions of these enzymes among the pathway's metabolites
1. PA(14:1(9Z)/16:0) + Hydrogen Ion + Cytidine triphosphate => Pyrophosphate + CDP-DG(14:1(9Z)/16:0); enzyme: Phosphatidate cytidylyltransferase (CDS1), Phosphatidate cytidylyltransferase, mitochondrial (TAM41)
2. CDP-DG(14:1(9Z)/16:0) + Glycerol 3-phosphate => PGP(14:1(9Z)/16:0) + Hydrogen Ion + Cytidine monophosphate; enzyme: CDP-diacylglycerol--glycerol-3-phosphate 3-phosphatidyltransferase (PGS1)
3. PGP(14:1(9Z)/16:0) + Water => Phosphate + PG(14:1(9Z)/16:0); enzyme: Phosphatidylglycerophosphatase GEP4, mitochondrial (GEP4)
4. PG(14:1(9Z)/16:0) + CDP-DG(20:0/20:0) => Cytidine monophosphate + Hydrogen Ion + CL(14:1(9Z)/16:0/20:0/20:0); enzyme: Cardiolipin synthase (CRD1)
5. CL(14:1(9Z)/16:0/20:0/20:0) => 1-MLCL(0:0/16:0/20:0/20:0); enzyme: Cld1p (N1P9W4)
6. 2-MLCL(16:0/20:0/20:0/0:0) => CL(14:1(9Z)/16:0/20:0/20:0); enzyme: Taz1p (N1NWI7)

## Proteins
Probable 1-acyl-sn-glycerol-3-phosphate acyltransferase (SLC1, YDL052C, P33333); Glycerol-3-phosphate O-acyltransferase 1 (GPT1, YBL011W, P32784); Glycerol-3-phosphate O-acyltransferase 2 (GPT2, YKR067W, P36148); Lysophospholipid acyltransferase (ALE1, YOR175C, Q08548); CDP-diacylglycerol--glycerol-3-phosphate 3-phosphatidyltransferase (PGS1, YCL004W, P25578); Phosphatidate cytidylyltransferase (CDS1, YBR029C, P38221); Cardiolipin synthase (CRD1, YDL142C, Q07560); Lipase 5 (TGL5, YOR081C, Q12043); Lipase 4 (TGL4, YKR089C, P36165); Phosphatidylglycerophosphatase GEP4, mitochondrial (GEP4, YHR100C, P38812); Taz1p (N1NWI7); Cld1p (N1P9W4); Mitochondrial distribution and morphology protein 35 (MDM35, YKL053C-A, O60200); Mitochondrial distribution and morphology protein 10 (MDM10, YAL010C, P18409); Maintenance of mitochondrial morphology protein 1 (MMM1, YLL006W, P41800); Mitochondrial distribution and morphology protein 34 (MDM34, YGL219C, P53083); Phosphatidate cytidylyltransferase, mitochondrial (TAM41, YGR046W, P53230); Protein UPS1, mitochondrial (UPS1, YLR193C, Q05776); Lysophosphatidic acid:oleoyl-CoA acyltransferase 1 (LOA1, YPR139C, Q06508); Mitochondrial distribution and morphology protein 12 (MDM12, YOL009C, Q92328)

## Metabolites
Coenzyme A; Glycerol 3-phosphate; Pyrophosphate; LPA(16:0/0:0); Cytidine triphosphate; Palmityl-CoA; Dihydroxyacetone phosphate; Cytidine monophosphate; NADPH; NADP; hexadec-2-enoyl-CoA; palmitoyl-CoA; hydron; water; phosphate; PA(14:1(9Z)/16:0); PA(16:0/16:1(9Z)); CL(14:1(9Z)/16:0/20:0/20:0); 1-MLCL(0:0/16:0/20:0/20:0); 2-MLCL(16:0/20:0/20:0/0:0); CDP-DG(14:1(9Z)/16:0); CDP-DG(20:0/20:0); PGP(14:1(9Z)/16:0); PG(14:1(9Z)/16:0); Glycerone phosphate